combined_model (LewisLabUCSD/celegans_reconciliation): Synthesis and degradation of ketone bodies
Organism: an organism or community that the file does not name
3 reactions and 3 genes.

reaction | equation | compartment | EC | gene rule | PMID
RM01360: (S)-3-hydroxy-3-methylglutaryl-CoA acetoacetate-lyase (acetyl-CoA-forming) | Hydroxymethylglutaryl-CoA => Acetyl-CoA + Acetoacetate | mitochondrion | - | Y71G12B.10 | -
RM00410: succinyl-CoA:acetoacetate CoA-transferase | Succinyl-CoA + Acetoacetate <=> Succinate + Acetoacetyl-CoA | mitochondrion | - | C05C10.3 | -
RC01978: acetyl-CoA:acetoacetyl-CoA C-acetyltransferase (thioester-hydrolysing, carboxymethyl-forming) | H2O + Acetyl-CoA + Acetoacetyl-CoA => H+ + CoA + Hydroxymethylglutaryl-CoA | cytosol | - | hmgs-1 | -

Genes: Y71G12B.10, C05C10.3, hmgs-1